One subsystem of lane122s000531_bin.1.o (franciscozorrilla/soil_auxo), a genome-scale metabolic model of an organism or community that the file does not name: 5 reactions and 6 genes.
The model file names no subsystems; reactions are grouped by the subsystem or pathway that their identifiers have in BiGG, VMH, KEGG or MetaCyc, so a group may be only a fragment of its pathway.

- Aminoacetone + H2O + O2 -> Hydrogen peroxide + Methylglyoxal + Ammonium in the cytosol. Aminoacetone:oxygen oxidoreductase(deaminating)(flavin-containing) (EC 1.4.3.21, 1.4.3.4, 1.4.3.6), no gene assigned. Rhea 28186, 28187; KEGG R02529; MetaNetX MNXR95149.
- H+ + Methylglyoxal + NADPH -> Acetol cytosol + NADP+ in the cytosol. Aldose reductase (methylglyoxal) (EC 1.1.1.-), encoded by k141_180_flag_0_multi_176_9869_len_322756_249 or k141_2_flag_1_multi_165_9900_len_397522_273 or k141_75_flag_0_multi_176_7715_len_240425_117. Rhea 27986, 27987; KEGG R02528; MetaNetX MNXR95788.
- Reduced glutathione + Methylglyoxal -> (R)-S-Lactoylglutathione in the cytosol. Lactoylglutathione lyase (EC 4.4.1.5), encoded by k141_151_flag_0_multi_166_9872_len_311393_189. Rhea 19069, 19070; KEGG R02530; MetaNetX MNXR100355.
- H2O + (R)-S-Lactoylglutathione -> Reduced glutathione + H+ + D-Lactate in the cytosol. Hydroxyacylglutathione hydrolase (EC 3.1.2.6), encoded by k141_63_flag_0_multi_181_9736_len_164767_24. Rhea 25245, 25246; KEGG R01736; MetaNetX MNXR100353.
- Dihydroxyacetone phosphate -> Methylglyoxal + Phosphate in the cytosol. Methylglyoxal synthase (EC 4.2.3.3), encoded by k141_179_flag_1_multi_180_9957_len_502919_463 (can also be spontaneous). Rhea 17937, 17938; KEGG R01016; MetaNetX MNXR101551.

Subsystem: Methylglyoxal Metabolism